Neisseria gonorrhoeae FA 1090 SEED model (ModelSEED/ProjectNotebooks): Polyamine Metabolism
Organism: Neisseria gonorrhoeae FA 1090
3 reactions and 3 genes.

1. L-Arginine carboxy-lyase (rxn00405), EC 4.1.1.19
   L-Arginine + H+ -> CO2 + Agmatine  (cytosol)
   Genes: peg.1461

2. Agmatine amidinohydrolase (rxn00858), EC 3.5.3.11
   H2O + Agmatine <-> Urea + Putrescine  (cytosol)
   Genes: peg.1460

3. Methylthioadenosine methylthioribohydrolase (rxn01021), EC 3.2.2.9
   H2O + 5-Methylthioadenosine <-> Adenine + 5-Methylthio-D-ribose  (cytosol)
   Genes: peg.598

Genes: peg.1461, peg.598, peg.1460